De Novo Triacylglycerol Biosynthesis TG(i-21:0/i-13:0/i-24:0) (SMP0107731, PW108772)

Organism: Rattus norvegicus
Category: Metabolic

Description
A triglyceride (TG, triacylglycerol, TAG, or triacylglyceride) is an ester derived from glycerol and three fatty acids. Triglycerides are the main constituents of body fat in humans and other animals, as well as vegetable fat. They are also present in the blood to enable the bidirectional transference of adipose fat and blood glucose from the liver, and are a major component of human skin oils (Wikipedia). De novo biosynthesis of triglycerides is also known as the phosphatidic acid pathway, and it is mainly associated with the liver and adipose tissue. All membrane-localized enzymes are coloured dark green in the image. First, dihydroxyacetone phosphate (or glycerone phosphate) from glycolysis is used by the cytosolic enzyme glycerol-3-phosphate dehydrogenase [NAD(+)] to synthesize sn-glycerol 3-phosphate. Second, the mitochondrial outer membrane enzyme glycerol-3-phosphate acyltransferase esterifies an acyl-group to the sn-1 position of sn-glycerol 3-phosphate to form 1-acyl-sn-glycerol 3-phosphate (lysophosphatidic acid or LPA). The next three steps are localized to the endoplasmic reticulum membrane. The enzyme 1-acyl-sn-glycerol-3-phosphate acyltransferase converts LPA into phosphatidic acid (1,2-diacyl-sn-glycerol 3-phosphate) by esterifying an acyl-group to the sn-2 position of the glycerol backbone. Next, magnesium-dependent phosphatidate phosphatase catalyzes the conversion of phosphatidic acid into diacylglycerol. Last, the enzyme diacylglycerol O-acyltransferase synthesizes triacylglycerol from diacylglycerol and a fatty acyl-CoA.

Reactions and transport
1. NADH + Dihydroxyacetone phosphate + Hydrogen Ion => NAD + Glycerol 3-phosphate; catalyst: Glycerol-3-phosphate dehydrogenase [NAD(+)], cytoplasmic (Gpd1l)
2. Isoheneicosanoyl-CoA + Glycerol 3-phosphate => Coenzyme A + LPA(i-21:0/0:0); catalyst: Glycerol-3-phosphate acyltransferase 2, mitochondrial (Gpat2)
3. Transport: LPA(i-21:0/0:0) [Mitochondrial Outer Membrane] => LPA(i-21:0/0:0) [Endoplasmic Reticulum Membrane]
4. LPA(i-21:0/0:0) + Isotridecanoyl-CoA => Coenzyme A + PA(i-21:0/i-13:0); catalyst: 1-acylglycerol-3-phosphate O-acyltransferase 1
5. PA(i-21:0/i-13:0) + Water => DG(i-21:0/i-13:0/0:0) + Phosphate; catalyst: Lipin 2
6. Isotetracosanoyl-CoA + DG(i-21:0/i-13:0/0:0) => Coenzyme A + TG(i-21:0/i-13:0/i-24:0); catalyst: Diacylglycerol O-acyltransferase (Dgat1)

Linked pathways
Glycolysis via Dihydroxyacetone phosphate

Proteins
Glycerol-3-phosphate dehydrogenase [NAD(+)] (Gpd1l, D3ZAP9); Glycerol-3-phosphate acyltransferase 2, mitochondrial (Gpat2, D3ZI76); 1-acylglycerol-3-phosphate O-acyltransferase 1; Lipin 2; Diacylglycerol O-acyltransferase 1 (Dgat1, Q9ERM3)

Metabolites
Coenzyme A; DG(i-21:0/i-13:0/0:0); Dihydroxyacetone phosphate; Glycerol 3-phosphate; Hydrogen Ion; Isoheneicosanoyl-CoA; Isotetracosanoyl-CoA; Isotridecanoyl-CoA; LPA(i-21:0/0:0); NAD; NADH; PA(i-21:0/i-13:0); Phosphate; TG(i-21:0/i-13:0/i-24:0); Water